One subsystem of SRR9274745.asm1 (Gibbons-Lab/2021_microbiome_course_data), a genome-scale metabolic model of an organism or community that the file does not name: 3 reactions.
The model file names no subsystems; reactions are grouped by the subsystem or pathway that their identifiers have in BiGG, VMH, KEGG or MetaCyc, so a group may be only a fragment of its pathway.

reaction | equation | compartment | EC | gene rule | PMID
FMN dependent monooxygenase  hexanesulfonate | Flavin mononucleotide reduced C17H21N4O9P + Hexanesulfonate + O2 -> FMN C17H19N4O9P + H2O + H+ + Hexanal + Sulfite | cytosol | - | - | -
Sulfite reductase  NADPH2 | 3 H2O + Hydrogen sulfide + 3 Nicotinamide adenine dinucleotide phosphate <-> 5 H+ + 3 Nicotinamide adenine dinucleotide phosphate - reduced + Sulfite | cytosol | 1.8.1.2 | - | -
FMN dependent monooxygenase  taurine | Flavin mononucleotide reduced C17H21N4O9P + O2 + Taurine -> Aminoacetaldehyde C2H5NO + FMN C17H19N4O9P + H2O + H+ + Sulfite | cytosol | - | - | -

Subsystem: Phosphate and sulfur